A KEGG organism pathway
Organism: Mannheimia varigena USDA-ARS-USMARC-1388 (Prokaryotes > Bacteria > other Gammaproteobacteria > Mannheimia)
Genes are placed on KEGG's reference pathway by orthology. The organism may not use every step.
Only part of this genome's gene assignments is listed here.

Reaction sequence 1 (genes listed for only part of it):
1) Malonyl-[acyl-carrier protein] => Malonyl-[acp] methyl ester. Reaction R09543.
2) Malonyl-[acp] methyl ester => 3-Ketoglutaryl-[acp] methyl ester. Malonyl-[acp] methyl ester + Malonyl-[acyl-carrier protein] <=> 3-Ketoglutaryl-[acp] methyl ester + CO2 + Acyl-carrier protein (R10115, EC 2.3.1.41). Catalysed by 3-oxoacyl-[acyl-carrier-protein] synthase I: X875_15180.
3) 3-Ketoglutaryl-[acp] methyl ester => 3-Hydroxyglutaryl-[acp] methyl ester. 3-Ketoglutaryl-[acp] methyl ester + NADPH + H+ <=> 3-Hydroxyglutaryl-[acp] methyl ester + NADP+ (R10116, EC 1.1.1.100). Catalysed by 3-oxoacyl-[acyl-carrier protein] reductase: X875_2200.
4) 3-Hydroxyglutaryl-[acp] methyl ester => Enoylglutaryl-[acp] methyl ester. Reaction R10117.
5) Enoylglutaryl-[acp] methyl ester => Glutaryl-[acp] methyl ester. Enoylglutaryl-[acp] methyl ester + NADPH + H+ <=> Glutaryl-[acp] methyl ester + NADP+ (R10118, EC 1.3.1.10). Catalysed by enoyl-[acyl-carrier protein] reductase I: X875_10010.
6) Glutaryl-[acp] methyl ester => 3-Ketopimeloyl-[acp] methyl ester. Glutaryl-[acp] methyl ester + Malonyl-[acyl-carrier protein] <=> 3-Ketopimeloyl-[acp] methyl ester + CO2 + Acyl-carrier protein (R10119, EC 2.3.1.41). Catalysed by 3-oxoacyl-[acyl-carrier-protein] synthase I: X875_15180.
7) 3-Ketopimeloyl-[acp] methyl ester => 3-Hydroxypimeloyl-[acp] methyl ester. 3-Ketopimeloyl-[acp] methyl ester + NADPH + H+ <=> 3-Hydroxypimeloyl-[acp] methyl ester + NADP+ (R10120, EC 1.1.1.100). Catalysed by 3-oxoacyl-[acyl-carrier protein] reductase: X875_2200.
8) 3-Hydroxypimeloyl-[acp] methyl ester => Enoylpimeloyl-[acp] methyl ester. Reaction R10121.
9) Enoylpimeloyl-[acp] methyl ester => Pimeloyl-[acyl-carrier protein] methyl ester. Enoylpimeloyl-[acp] methyl ester + NADPH + H+ <=> Pimeloyl-[acyl-carrier protein] methyl ester + NADP+ (R10122, EC 1.3.1.10). Catalysed by enoyl-[acyl-carrier protein] reductase I: X875_10010.
10) Pimeloyl-[acyl-carrier protein] methyl ester => Pimeloyl-[acyl-carrier protein]. Reaction R09725.

Name of this pathway: Biotin metabolism - Mannheimia varigena USDA-ARS-USMARC-1388
KEGG pathway mve00780
Class: Metabolism > Metabolism of cofactors and vitamins

Biotin (vitamin H or vitamin B7) is the essential cofactor of biotin-dependent carboxylases, such as pyruvate carboxylase and acetyl-CoA carboxylase. Mammals cannot synthesize biotin, while in bacteria, fungi, and plants it is synthesized from pimelate thioester through different pathways. In E. coli and many organisms, pimelate thioester is derived from malonyl-ACP. The pathway starts with the methylation to malonyl-ACP methyl ester, followed by the fatty acid chain elongation cycle to form pimeloyl-ACP methyl ester, which is then demethylated to form pimeloyl-ACP. Pimeloyl-ACP is converted to biotin through the final four steps in the biotin bicyclic ring assembly, which are conserved among biotin-producing organisms. In B. subtilis, biotin is derived from pimeloyl-ACP formed by oxidative cleavage of long-chain acyl-ACPs. Some bacteria synthesize biotin from pimeloyl-CoA derived from pimelate. Biotin is covalently attached to biotin-dependent carboxylase by biotin protein ligase, also known as holocarboxylase synthase in mammals, to form an active holocarboxylase. After degradation of the biotinylated carboxylase into biocytin, it is further degraded by biotinidase to release free biotin, which is recycled in holocarboxylase synthesis. Biotin is catabolized by beta-oxidation of the valeric acid side chain or oxidation of sulfur in the heterocyclic ring.
